# Cysteine and methionine metabolism - Streptococcus mutans GS-5 (serotype c)
KEGG pathway smut00270
Organism: Streptococcus mutans GS-5 (serotype c) (Prokaryotes > Bacteria > Bacilli > Streptococcus)
Derived from the reference map by orthology, which does not show that the pathway is active here.
Class: Metabolism > Amino acid metabolism

Cysteine and methionine are sulfur-containing amino acids. Cysteine is synthesized from serine through different pathways in different organism groups. In bacteria and plants, cysteine is converted from serine (via acetylserine) by transfer of hydrogen sulfide. In animals, methionine-derived homocysteine is used as sulfur source and its condensation product with serine (cystathionine) is converted to cysteine. Cysteine is metabolized to pyruvate in multiple routes. Methionine is an essential amino acid, which animals cannot synthesize. In bacteria and plants, methionine is synthesized from aspartate. S-Adenosylmethionine (SAM), synthesized from methionine and ATP, is a methyl group donor in many important transfer reactions including DNA methylation for regulation of gene expression. SAM may also be used to regenerate methionine in the methionine salvage pathway.

## Cysteine biosynthesis, serine => cysteine (module M00021, complete in this genome)
1) L-Serine <=> O-Acetyl-L-serine. L-Serine + Acetyl-CoA <=> O-Acetyl-L-serine + CoA (R00586, EC 2.3.1.30). Catalysed by serine O-acetyltransferase: SMUGS5_00680.
2) O-Acetyl-L-serine + Hydrogen sulfide => L-Cysteine. O-Acetyl-L-serine + Hydrogen sulfide <=> L-Cysteine + Acetate (R00897, EC 2.5.1.47). Catalysed by cysteine synthase: SMUGS5_02145.

## Methionine biosynthesis, aspartate => homoserine => methionine (module M00017, partly present)
1) L-Aspartate => 4-Phospho-L-aspartate. ATP + L-Aspartate <=> ADP + 4-Phospho-L-aspartate (R00480, EC 2.7.2.4). Catalysed by aspartate kinase: SMUGS5_07920.
2) 4-Phospho-L-aspartate => L-Aspartate 4-semialdehyde. L-Aspartate 4-semialdehyde + Orthophosphate + NADP+ <=> 4-Phospho-L-aspartate + NADPH + H+ (R02291, EC 1.2.1.11). Catalysed by aspartate-semialdehyde dehydrogenase: SMUGS5_04375.
3) L-Aspartate 4-semialdehyde <=> L-Homoserine. L-Homoserine + NAD+ <=> L-Aspartate 4-semialdehyde + NADH + H+ (R01773, EC 1.1.1.3). Catalysed by homoserine dehydrogenase: SMUGS5_04260. Alternatively: L-Homoserine + NADP+ <=> L-Aspartate 4-semialdehyde + NADPH + H+ (R01775, EC 1.1.1.3). Catalysed by homoserine dehydrogenase: SMUGS5_04260.
4) L-Homoserine <=> O-Succinyl-L-homoserine. Succinyl-CoA + L-Homoserine <=> CoA + O-Succinyl-L-homoserine (R01777, EC 2.3.1.46). Catalysed by homoserine O-succinyltransferase/O-acetyltransferase: SMUGS5_06540.
5) O-Succinyl-L-homoserine => L-Cystathionine. Reaction R03260. No gene is listed for this step.
6) From the product of step 3: L-Homoserine => O-Phospho-L-homoserine. ATP + L-Homoserine <=> ADP + O-Phospho-L-homoserine (R01771, EC 2.7.1.39). Catalysed by homoserine kinase: SMUGS5_04265.
7) O-Phospho-L-homoserine => L-Cystathionine. Reaction R13363. No gene is listed for this step.
8) L-Cystathionine => L-Homocysteine. L-Cystathionine + H2O <=> L-Homocysteine + Ammonia + Pyruvate (R01286, EC 4.4.1.13). Catalysed by cysteine-S-conjugate beta-lyase: SMUGS5_07560.
9) L-Homocysteine => L-Methionine. 5-Methyltetrahydrofolate + L-Homocysteine <=> Tetrahydrofolate + L-Methionine (R00946, EC 2.1.1.13). Catalysed by methionine synthase / methylenetetrahydrofolate reductase (NADH): SMUGS5_03885. Alternatively: 5-Methyltetrahydropteroyltri-L-glutamate + L-Homocysteine <=> Tetrahydropteroyltri-L-glutamate + L-Methionine (R04405, EC 2.1.1.14). Catalysed by 5-methyltetrahydropteroyltriglutamate--homocysteine methyltransferase: SMUGS5_03880.

## Cysteine biosynthesis, methionine => cysteine (module M00609, partly present)
1) L-Methionine => S-Adenosyl-L-methionine. Orthophosphate + Diphosphate + S-Adenosyl-L-methionine <=> ATP + L-Methionine + H2O (R00177, EC 2.5.1.6). Catalysed by S-adenosylmethionine synthetase: SMUGS5_07080.
2) S-Adenosyl-L-methionine => S-Adenosyl-L-homocysteine. Reaction R10404. No gene is listed for this step.
3) S-Adenosyl-L-homocysteine => S-Ribosyl-L-homocysteine. S-Adenosyl-L-homocysteine + H2O <=> S-Ribosyl-L-homocysteine + Adenine (R00194, EC 3.2.2.9). Catalysed by adenosylhomocysteine nucleosidase: SMUGS5_07345.
4) S-Ribosyl-L-homocysteine => L-Homocysteine. S-Ribosyl-L-homocysteine <=> (S)-4,5-Dihydroxypentane-2,3-dione + L-Homocysteine (R01291, EC 4.4.1.21). Catalysed by S-ribosylhomocysteine lyase: SMUGS5_02045.
5) L-Homocysteine => L-Cystathionine. Reaction R10305. No gene is listed for this step.
6) L-Cystathionine <=> L-Cysteine. Reaction R01001. No gene is listed for this step.

## Further reactions
* 5'-Methylthioadenosine => 5-Methylthio-D-ribose. 5'-Methylthioadenosine + H2O <=> Adenine + 5-Methylthio-D-ribose (R01401, EC 3.2.2.9). Catalysed by adenosylhomocysteine nucleosidase: SMUGS5_07345.
* Methanethiol => L-Methionine. O-Acetyl-L-homoserine + Methanethiol <=> L-Methionine + Acetate (R00651, EC 2.5.1.49). Catalysed by O-acetylhomoserine (thiol)-lyase: SMUGS5_05215.
* L-Homocysteine => L-Methionine. S-Methyl-L-methionine + L-Homocysteine <=> 2 L-Methionine (R11063, EC 2.1.1.10). Catalysed by homocysteine S-methyltransferase: mmuM (SMUGS5_04210).
* L-Homoserine => O-Acetyl-L-homoserine. Acetyl-CoA + L-Homoserine <=> CoA + O-Acetyl-L-homoserine (R01776, EC 2.3.1.31). Catalysed by homoserine O-succinyltransferase/O-acetyltransferase: SMUGS5_06540.
* O-Acetyl-L-homoserine => L-Homocysteine. O-Acetyl-L-homoserine + Hydrogen sulfide <=> L-Homocysteine + Acetate (R01287, EC 2.5.1.49). Catalysed by O-acetylhomoserine (thiol)-lyase: SMUGS5_05215.
* O-Acetyl-L-homoserine => L-Homocysteine. O-Acetyl-L-homoserine + Thiosulfate + Thioredoxin + H+ <=> L-Homocysteine + Sulfite + Thioredoxin disulfide + Acetate (R02026). Catalysed by O-acetylhomoserine (thiol)-lyase: SMUGS5_05215.
* 2-Oxobutanoate <=> (S)-2-Aminobutanoate. (S)-2-Aminobutanoate + 2-Oxoglutarate <=> 2-Oxobutanoate + L-Glutamate (R10991, EC 2.6.1.42). Catalysed by branched-chain amino acid aminotransferase: SMUGS5_05340.
* L-Cysteine <=> Pyruvate. L-Cysteine + H2O <=> Hydrogen sulfide + Pyruvate + Ammonia (R00782, EC 4.4.1.13). Catalysed by cysteine-S-conjugate beta-lyase: SMUGS5_07560.
* Mercaptopyruvate => 3-Mercaptolactate. 3-Mercaptolactate + NAD+ <=> Mercaptopyruvate + NADH + H+ (R03104, EC 1.1.1.27). Catalysed by L-lactate dehydrogenase: ldh (SMUGS5_04940).
* L-Cysteine <=> D-Cysteine (R00903, EC 5.1.1.10). Catalysed by amino-acid racemase: SMUGS5_00230.
* L-Cystine => Thiocysteine. L-Cystine + H2O <=> Pyruvate + Ammonia + Thiocysteine (R02408, EC 4.4.1.13). Catalysed by cysteine-S-conjugate beta-lyase: SMUGS5_07560.
* O-Phospho-L-serine <=> 3-Phosphonooxypyruvate. O-Phospho-L-serine + 2-Oxoglutarate <=> 3-Phosphonooxypyruvate + L-Glutamate (R04173, EC 2.6.1.52). Catalysed by phosphoserine aminotransferase: SMUGS5_07465.
* 3-Phosphonooxypyruvate <=> 3-Phospho-D-glycerate. 3-Phospho-D-glycerate + NAD+ <=> 3-Phosphonooxypyruvate + NADH + H+ (R01513, EC 1.1.1.95). Catalysed by D-3-phosphoglycerate dehydrogenase / 2-oxoglutarate reductase: SMUGS5_07445.
* O-Phospho-L-serine => L-Cysteine. O-Phospho-L-serine + Hydrogen sulfide <=> L-Cysteine + Orthophosphate (R07274, EC 2.5.1.47). Catalysed by cysteine synthase: SMUGS5_02145.
* L-Methionine S-oxide => L-Methionine. L-Methionine + Thioredoxin disulfide + H2O <=> L-Methionine S-oxide + Thioredoxin (R02025, EC 1.8.4.14). Catalysed by L-methionine (R)-S-oxide reductase: SMUGS5_07120.

## Modules complete in this genome
* Cysteine biosynthesis, serine => cysteine (M00021)
